Alanine and aspartate metabolism in Escherichia coli 5 0959
Subsystem of AGORA2 Escherichia coli 5 0959, a genome-scale metabolic model of Escherichia coli 5 0959, version 2.01. It holds 12 reactions and 19 genes.

- L-alanine <-> D-alanine in the cytosol. Alanine Racemase (EC 5.1.1.1), encoded by 869684.5.3089.peg or 869684.5.5268.peg.
- 2 D-alanine + ATP -> ADP + D-Alanyl-D-alanine + H+ + phosphate in the cytosol. D-alanine--D-alanine ligase (EC 6.3.2.4), no gene assigned.
- D-alanine + FAD + H2O -> FADH2 + Ammonium + Pyruvate in the cytosol. D-Amino acid dehydrogenase (EC 1.4.99.1), encoded by WP_001266908.1 or EC50959_RS01045.
- N-acetyl-L-aspartate(2-) + H2O -> Acetate + L-aspartate in the cytosol. N-Acetyl-L-Aspartate Amidohydrolase (EC 3.5.1.15), encoded by EC50959_RS04225.
- L-aspartate + ATP + L-citrulline -> AMP + N(omega)-(L-Arginino)succinate + H+ + Diphosphate in the cytosol. Argininosuccinate Synthase (EC 6.3.4.5), encoded by 869684.5.1304_23.peg.
- N(omega)-(L-Arginino)succinate <-> L-arginine + Fumarate in the cytosol. Argininosuccinate Lyase (EC 4.3.2.1), encoded by 869684.5.510_26.peg or 869684.5.5307_25.peg.
- L-aspartate + ATP + L-glutamine + H2O -> AMP + L-asparagine + L-glutamate + H+ + Diphosphate in the cytosol. Asparagine Synthase (Glutamine-Hydrolysing) (EC 6.3.5.4), encoded by 869684.5.2689_11.peg or 869684.5.4194_11.peg.
- L-aspartate + ATP + Ammonium <-> ADP + L-asparagine + H+ + phosphate in the cytosol. L Aspartate ammonia ligase ADP forming, encoded by EC50959_RS18290.
- L-asparagine + H2O -> L-aspartate + Ammonium in the cytosol. L-Asparagine Amidohydrolase / Cyanoamino Acid Metabolism / Nitrogen Metabolism Ec:3.5.1.1 Ec:3.5.1.38, encoded by 869684.5.1626_15.peg or 869684.5.4547_16.peg.
- L-aspartate + ATP + Ammonium -> AMP + L-asparagine + H+ + Diphosphate in the cytosol. asparagine synthetase (EC 6.3.1.1), encoded by 869684.5.724.peg.
- L-aspartate -> Fumarate + Ammonium in the cytosol. L-aspartase (EC 4.3.1.1), encoded by WP_000069437.1 or EC50959_RS09215.
- 2-Oxoglutarate + L-aspartate <-> L-glutamate + Oxaloacetate in the cytosol. Aspartate Transaminase (EC 2.6.1.1), encoded by 869684.5.2953.peg or 869684.5.3280.peg or 869684.5.4892.peg.